Lreu_MM2_3 (Lactobacillus_reuteri_MM41A_GEM): Cofactor and Prosthetic Group Biosynthesis
Organism: Limosilactobacillus reuteri
106 reactions and 111 genes.
The model file names no subsystems; reactions are grouped by the subsystem or pathway that their identifiers have in BiGG, VMH, KEGG or MetaCyc, so a group may be only a fragment of its pathway.

1. 5'-deoxyadenosine nuclosidase
   5'-Deoxyadenosine + H2O => 5'-deoxyribose + Adenine  (cytosol)
   Genes: HMPREF0535_RS06295
   Rhea 29859, 29860; MetaNetX MNXR95069

2. S-adenosylmethione:2-demthylmenaquinole methyltransferase (menaquinone 8), EC 2.1.1.163
   2-Demethylmenaquinol 8 + S-Adenosyl-L-methionine => S-Adenosyl-L-homocysteine + H+ + Menaquinol 8  (cytosol)
   Genes: HMPREF0535_RS07605
   Rhea 30063, 30064; MetaNetX MNXR95819

3. S-adenosylmethione:2-demethylmenaquinone methyltransferase
   2-Demethylmenaquinone 8 + S-Adenosyl-L-methionine => S-Adenosyl-L-homocysteine + H+ + Menaquinone 8  (cytosol)
   Genes: HMPREF0535_RS07605
   MetaNetX MNXR95823

4. Cobinamide adenyltransferase, EC 2.5.1.17
   ATP + Cobinamide + H2O <=> Adenosyl cobinamide + Phosphate + Diphosphate  (cytosol)
   Genes: HMPREF0535_RS02000 or HMPREF0535_RS01940
   MetaNetX MNXR96465

5. Adenosyl cobinamide kinase, EC 2.7.1.156
   Adenosyl cobinamide + ATP => Adenosyl cobinamide phosphate + ADP + H+  (cytosol)
   Genes: HMPREF0535_RS01815
   KEGG R05221; MetaNetX MNXR95465

6. Adenosyl cobinamide phosphate guanyltransferase, EC 2.7.7.62
   Adenosyl cobinamide phosphate + GTP + H+ => Adenosine-GDP-cobinamide + Diphosphate  (cytosol)
   Genes: HMPREF0535_RS01815
   Rhea 22712, 22713; KEGG R05222; MetaNetX MNXR95216

7. cob(I)alamin adenosyltransferase, EC 2.5.1.17
   ATP + Cob(I)alamin + H+ <=> Cobamide coenzyme + Inorganic triphosphate  (cytosol)
   Genes: HMPREF0535_RS02000 or HMPREF0535_RS01940
   KEGG R01492; MetaNetX MNXR96476

8. 4-(cytidine 5'-diphospho)-2-C-methyl-D-erythritol kinase, EC 2.7.1.148
   4-(cytidine 5'-diphospho)-2-C-methyl-D-erythritol + ATP => 2-phospho-4-(cytidine 5'-diphospho)-2-C-methyl-D-erythritol + ADP + H+  (cytosol)
   Genes: HMPREF0535_RS08100
   Rhea 18437, 18438; KEGG R05634; MetaNetX MNXR96558

9. 3,4-Dihydroxy-2-butanone-4-phosphate synthase, EC 4.1.99.12
   D-Ribulose 5-phosphate => 3,4-dihydroxy-2-butanone 4-phosphate + Formate + H+  (cytosol)
   Genes: HMPREF0535_RS03860
   KEGG R07281; MetaNetX MNXR97178

10. Riboflavin synthase, EC 2.5.1.78, 2.5.1.9
   4-(1-D-Ribitylamino)-5-aminouracil + 3,4-dihydroxy-2-butanone 4-phosphate => 6,7-Dimethyl-8-(1-D-ribityl)lumazine + 2 H2O + Phosphate  (cytosol)
   Genes: HMPREF0535_RS03855 or HMPREF0535_RS03865
   KEGG R04457; MetaNetX MNXR97501

11. Riboflavin synthase, EC 2.5.1.9
   2 6,7-Dimethyl-8-(1-D-ribityl)lumazine => 4-(1-D-Ribitylamino)-5-aminouracil + Riboflavin  (cytosol)
   Genes: HMPREF0535_RS03865 or HMPREF0535_RS03855
   Rhea 20772, 20773; KEGG R00066; MetaNetX MNXR103430

12. flavin reductase, EC 1.5.1.30, 1.5.1.41
   H+ + Nicotinamide adenine dinucleotide phosphate - reduced + Riboflavin => Nicotinamide adenine dinucleotide phosphate + Reduced riboflavin  (cytosol)
   Genes: HMPREF0535_RS01155

13. Riboflavin kinase, EC 2.7.1.26
   ATP + Riboflavin => ADP + FMN + H+  (cytosol)
   Genes: lp_0850_missing or HMPREF0535_RS06790
   Rhea 14357, 14358; KEGG R00549; MetaNetX MNXR103429

14. FMN adenylyltransferase, EC 2.7.7.2
   ATP + FMN + H+ => Flavin adenine dinucleotide oxidized + Diphosphate  (cytosol)
   Genes: HMPREF0535_RS06790 or lp_0850_missing
   Rhea 17237, 17238; KEGG R00161; MetaNetX MNXR95501

15. FMN reductase, EC 1.5.1.-, 1.5.1.36, 1.5.1.39, 1.5.1.41, 1.5.1.42
   FMN + H+ + Nicotinamide adenine dinucleotide - reduced <=> Reduced FMN + Nicotinamide adenine dinucleotide  (cytosol)
   Genes: HMPREF0535_RS01945
   Rhea 21620, 21621; KEGG R05705; MetaNetX MNXR99607

16. 2-dehydropantoate 2-reductase, EC 1.1.1.169
   2-Dehydropantoate + H+ + Nicotinamide adenine dinucleotide phosphate - reduced <=> Nicotinamide adenine dinucleotide phosphate + (R)-Pantoate  (cytosol)
   Genes: ((HMPREF0535_RS02655 or (LLMG_RS06475_missing or HMPREF0535_RS02655)) or (lp_2532_missing or HMPREF0535_RS02655)) or (HMPREF0535_RS02655 or HMPREF0535_RS05785)
   Rhea 16233, 16234; KEGG R02472; MetaNetX MNXR97779

17. 1-Deoxy-D-xylulose kinase, EC 2.7.1.-
   ATP + 1-deoxy-D-xylulose => ADP + 1-deoxy-D-xylulose 5-phosphate + H+  (cytosol)
   Genes: HMPREF0535_RS07245
   Rhea 27990, 27991; MetaNetX MNXR97832

18. thiazole phosphate synthesis
   ATP + L-Cysteine + 1-deoxy-D-xylulose 5-phosphate + L-Tyrosine => 4-Hydroxy-benzyl alcohol + 4-Methyl-5-(2-phosphoethyl)-thiazole + L-Alanine + AMP + CO2 + H2O + H+ + Diphosphate  (cytosol)
   Genes: HMPREF0535_RS00975

19. Thiamine-phosphate diphosphorylase, EC 2.5.1.3
   2-Methyl-4-amino-5-hydroxymethylpyrimidine diphosphate + 4-Methyl-5-(2-phosphoethyl)-thiazole + H+ => Diphosphate + Thiamin monophosphate  (cytosol)
   Genes: HMPREF0535_RS04660
   Rhea 22328, 22329; KEGG R03223; MetaNetX MNXR104908

20. Alanine transaminase
   L-Alanine + Pyridoxal 5'-phosphate => Pyridoxamine 5'-phosphate + Pyruvate  (cytosol)
   Genes: b0870_missing or HMPREF0535_RS05220
   Rhea 30023, 30024; MetaNetX MNXR95699

21. 1-deoxy-D-xylulose 5-phosphate synthase, EC 2.2.1.7
   Glyceraldehyde 3-phosphate + H+ + Pyruvate => CO2 + 1-deoxy-D-xylulose 5-phosphate  (cytosol)
   Genes: HMPREF0535_RS07470 or HMPREF0535_RS04245
   Rhea 12605, 12606; KEGG R05636; MetaNetX MNXR97831

22. Thiazole phosphate synthesis
   ATP + Dehydroglycine + 1-deoxy-D-xylulose 5-phosphate + H+ + IscS with bound sulfur + Nicotinamide adenine dinucleotide phosphate - reduced => 4-Methyl-5-(2-phosphoethyl)-thiazole + AMP + CO2 + 2 H2O + IscS sulfur acceptor protein + Nicotinamide adenine dinucleotide phosphate + Diphosphate  (cytosol)
   Genes: HMPREF0535_RS04500 and b3990_missing and HMPREF0535_RS05000 and HMPREF0535_RS06300 and b4407_missing
   MetaNetX MNXR104861

23. ISC Cysteine desulfuration
   L-Cysteine + IscS sulfur acceptor protein => L-Alanine + IscS with bound sulfur  (cytosol)
   Genes: HMPREF0535_RS06300
   MetaNetX MNXR100790

24. ISC [2Fe-2S] regeneration
   [2Fe-1S] desulfurated iron-sulfur cluster + IscS with bound sulfur + IscU scaffold protein => 4 H+ + IscS sulfur acceptor protein + IscU with bound [2Fe-2S] cluster  (cytosol)
   Genes: b2529_missing and HMPREF0535_RS06300
   MetaNetX MNXR100766

25. ISC [2Fe-2S] Synthesis II
   Flavin adenine dinucleotide reduced + 2 Fe2+ + 2 IscS with bound sulfur + IscU with bound [2Fe-2S] cluster => Flavin adenine dinucleotide oxidized + 6 H+ + 2 IscS sulfur acceptor protein + IscU with two bound [2Fe-2S] clusters  (cytosol)
   Genes: HMPREF0535_RS06300 and b2529_missing
   MetaNetX MNXR100768

26. ISC [2Fe-2S] Synthesis
   Flavin adenine dinucleotide reduced + 2 Fe2+ + 2 IscS with bound sulfur + IscU scaffold protein => Flavin adenine dinucleotide oxidized + 6 H+ + 2 IscS sulfur acceptor protein + IscU with bound [2Fe-2S] cluster  (cytosol)
   Genes: HMPREF0535_RS06300 and b2529_missing
   MetaNetX MNXR100767

27. MoaD sulfuration (nadh, assumed)
   IscS with bound sulfur + MoaD Protein with bound AMP + Nicotinamide adenine dinucleotide - reduced => AMP + IscS sulfur acceptor protein + MoaD Protein with thiocarboxylate + Nicotinamide adenine dinucleotide  (cytosol)
   Genes: b0784_missing and HMPREF0535_RS06300
   MetaNetX MNXR101682

28. Erythrose 4-phosphate dehydrogenase, EC 1.2.1.72
   D-Erythrose 4-phosphate + H2O + Nicotinamide adenine dinucleotide <=> 4-Phospho-D-erythronate + 2 H+ + Nicotinamide adenine dinucleotide - reduced  (cytosol)
   Genes: b2927_missing or HMPREF0535_RS05575
   Rhea 12056, 12057; KEGG R01825; MetaNetX MNXR97842

29. Formaldehyde dehydrogenase, EC 1.1.1.-, 1.1.1.284
   Hydroxymethylglutathione + Nicotinamide adenine dinucleotide <=> S-Formylglutathione + H+ + Nicotinamide adenine dinucleotide - reduced  (cytosol)
   Genes: HMPREF0535_RS01235
   Rhea 19985, 19986; KEGG R06983; MetaNetX MNXR99237

30. Ferrochelatase, EC 4.99.1.1
   Fe2+ + Protoporphyrin => 2 H+ + Protoheme  (cytosol)
   Genes: b2431_missing or HMPREF0535_RS01120 or b1019_missing
   Rhea 22584, 22585; KEGG R00310; MetaNetX MNXR99471

31. GDP diphosphokinase, EC 2.7.6.5
   ATP + GDP => AMP + H+ + Guanosine 3',5'-bis(diphosphate)  (cytosol)
   Genes: b2784_missing or HMPREF0535_RS06895
   Rhea 28098, 28099; MetaNetX MNXR100088

32. Guanosine-3',5'-bis(diphosphate) 3'-diphosphatase, EC 3.1.7.2
   H2O + Guanosine 3',5'-bis(diphosphate) => GDP + Diphosphate  (cytosol)
   Genes: HMPREF0535_RS06895
   Rhea 14253, 14254; KEGG R00336; MetaNetX MNXR103109

33. gamma-glutamylcysteine synthetase, EC 6.3.2.2
   ATP [cytosol] + L-Cysteine [cytosol] + L-Glutamate [cytosol] => ADP [cytosol] + gamma-L-Glutamyl-L-cysteine [default] + H+ [cytosol] + Phosphate [cytosol]
   Genes: HMPREF0535_RS03340 or lp_2324_missing

34. glutathione synthase, EC 6.3.2.3
   ATP [cytosol] + gamma-L-Glutamyl-L-cysteine [default] + Glycine [cytosol] => ADP [cytosol] + Reduced glutathione [cytosol] + H+ [cytosol] + Phosphate [cytosol]
   Genes: HMPREF0535_RS03340

35. Glutathione oxidoreductase, EC 1.8.1.7
   Oxidized glutathione + H+ + Nicotinamide adenine dinucleotide phosphate - reduced => 2 Reduced glutathione + Nicotinamide adenine dinucleotide phosphate  (cytosol)
   Genes: lp_0369_missing or HMPREF0535_RS00410 or lp_1253_missing or lp_1822_missing
   Rhea 11740, 11741; KEGG R00115; MetaNetX MNXR100098 Closed in the default model.

36. GTP cyclohydrolase I, EC 3.5.4.16
   GTP + H2O => 2-Amino-4-hydroxy-6-(erythro-1,2,3-trihydroxypropyl)dihydropteridine triphosphate + Formate + H+  (cytosol)
   Genes: HMPREF0535_RS08610
   Rhea 17473, 17474; KEGG R00424; MetaNetX MNXR100453

37. Dihydroneopterin triphosphate pyrophosphatase, EC 3.6.1.67
   2-Amino-4-hydroxy-6-(erythro-1,2,3-trihydroxypropyl)dihydropteridine triphosphate + H2O => Dihydroneopterin monophosphate + H+ + Diphosphate  (cytosol)
   Genes: HMPREF0535_RS08620
   Rhea 25302, 25303; KEGG R04638; MetaNetX MNXR97680

38. GTP cyclohydrolase II (25drapp), EC 3.5.4.25
   GTP + 3 H2O => 2,5-Diamino-6-(ribosylamino)-4-(3H)-pyrimidinone 5'-phosphate + Formate + 2 H+ + Diphosphate  (cytosol)
   Genes: HMPREF0535_RS03860
   Rhea 23704, 23705; KEGG R00425; MetaNetX MNXR100455

39. Diaminohydroxyphosphoribosylaminopryrimidine deaminase (25drapp), EC 3.5.4.26
   2,5-Diamino-6-(ribosylamino)-4-(3H)-pyrimidinone 5'-phosphate + H2O + H+ => 5-Amino-6-(5'-phosphoribosylamino)uracil + Ammonium  (cytosol)
   Genes: HMPREF0535_RS03850
   Rhea 21868, 21869; KEGG R03459; MetaNetX MNXR97435

40. 5-amino-6-(5-phosphoribosylamino)uracil reductase, EC 1.1.1.193
   5-Amino-6-(5'-phosphoribosylamino)uracil + H+ + Nicotinamide adenine dinucleotide phosphate - reduced => 5-Amino-6-(5'-phosphoribitylamino)uracil + Nicotinamide adenine dinucleotide phosphate  (cytosol)
   Genes: HMPREF0535_RS03850
   Rhea 17845, 17846; KEGG R03458; MetaNetX MNXR95898

41. Pyrimidine phosphatase, EC 3.1.3.-, 3.1.3.104
   5-Amino-6-(5'-phosphoribitylamino)uracil + H2O => 4-(1-D-Ribitylamino)-5-aminouracil + Phosphate  (cytosol)
   Genes: HMPREF0535_RS04300 or b3812_missing
   Rhea 25197, 25198; KEGG R07280; MetaNetX MNXR96145

42. GTP diphosphokinase, EC 2.7.6.5
   ATP + GTP => AMP + Guanosine 3'-diphosphate 5'-triphosphate + H+  (cytosol)
   Genes: (lp_0293_missing or HMPREF0535_RS09645 or HMPREF0535_RS06895) or (HMPREF0535_RS03320 or HMPREF0535_RS09645 or HMPREF0535_RS06895)
   Rhea 22088, 22089; KEGG R00429; MetaNetX MNXR100457

43. Guanosine 3'-diphosphate 5'-triphosphate 3'-diphosphatase, EC 3.1.7.2
   Guanosine 3'-diphosphate 5'-triphosphate + H2O => GTP + Diphosphate  (cytosol)
   Genes: HMPREF0535_RS06895
   Rhea 33055, 33056; MetaNetX MNXR100094

44. Hydroxyethylthiazole kinase, EC 2.7.1.50
   4-Methyl-5-(2-hydroxyethyl)-thiazole + ATP => 4-Methyl-5-(2-phosphoethyl)-thiazole + ADP + H+  (cytosol)
   Genes: HMPREF0535_RS04650
   Rhea 24212, 24213; KEGG R04448; MetaNetX MNXR100611

45. Hydroxymethylpyrimidine kinase (ATP), EC 2.7.1.49
   4-Amino-5-hydroxymethyl-2-methylpyrimidine + ATP => 4-Amino-2-methyl-5-phosphomethylpyrimidine + ADP + H+  (cytosol)
   Genes: (LLMG_RS02355_missing or HMPREF0535_RS04655) or (HMPREF0535_RS04655 or b2418_missing)
   Rhea 23096, 23097; KEGG R03471; MetaNetX MNXR100664

46. Phosphomethylpyrimidine kinase, EC 2.7.4.7
   4-Amino-2-methyl-5-phosphomethylpyrimidine + ATP => 2-Methyl-4-amino-5-hydroxymethylpyrimidine diphosphate + ADP  (cytosol)
   Genes: LLMG_RS02355_missing or HMPREF0535_RS04655
   Rhea 19893, 19894; KEGG R04509; MetaNetX MNXR103045

47. 6-hydroxymethyl-dihydropterin pyrophosphokinase, EC 2.7.6.3
   6-hydroxymethyl dihydropterin + ATP => 6-hydroxymethyl-dihydropterin pyrophosphate + AMP + H+  (cytosol)
   Genes: HMPREF0535_RS08605
   Rhea 11412, 11413; KEGG R03503; MetaNetX MNXR100694

48. Dihydropteroate synthase, EC 2.5.1.15
   4-Aminobenzoate + 6-hydroxymethyl-dihydropterin pyrophosphate => Dihydropteroate + Diphosphate  (cytosol)
   Genes: HMPREF0535_RS08625
   Rhea 19949, 19950; KEGG R03067; MetaNetX MNXR97439

49. Dihydrofolate synthase, EC 6.3.2.12, 6.3.2.17
   ATP + Dihydropteroate + L-Glutamate => ADP + 7,8-Dihydrofolate + H+ + Phosphate  (cytosol)
   Genes: HMPREF0535_RS04965 or HMPREF0535_RS08615
   Rhea 23584, 23585; KEGG R02237; MetaNetX MNXR97403

50. dihydrofolate reductase, EC 1.5.1.3
   7,8-Dihydrofolate + H+ + Nicotinamide adenine dinucleotide phosphate - reduced <=> Nicotinamide adenine dinucleotide phosphate + 5,6,7,8-Tetrahydrofolate  (cytosol)
   Genes: HMPREF0535_RS07130

51. Isopentenyl-diphosphate D-isomerase, EC 5.3.3.2
   Isopentenyl diphosphate <=> Dimethylallyl diphosphate  (cytosol)
   Genes: HMPREF0535_RS04020
   Rhea 23284, 23285; KEGG R01123; MetaNetX MNXR100796

52. Dimethylallyltranstransferase, EC 2.5.1.1
   Dimethylallyl diphosphate + Isopentenyl diphosphate => Geranyl diphosphate + Diphosphate  (cytosol)
   Genes: HMPREF0535_RS09100 or HMPREF0535_RS07625
   Rhea 22408, 22409; KEGG R01658; MetaNetX MNXR97512

53. Geranyltranstransferase, EC 2.5.1.10
   Geranyl diphosphate + Isopentenyl diphosphate => Farnesyl diphosphate + Diphosphate  (cytosol)
   Genes: HMPREF0535_RS09100 or HMPREF0535_RS07625
   Rhea 19361, 19362; KEGG R02003; MetaNetX MNXR99634

54. Octaprenyl pyrophosphate synthase, EC 2.5.1.90
   Farnesyl diphosphate + 5 Isopentenyl diphosphate => All-trans-Octaprenyl diphosphate + 5 Diphosphate  (cytosol)
   Genes: HMPREF0535_RS07625
   Rhea 27798, 27799; KEGG R09248; MetaNetX MNXR102153

55. Undecaprenyl diphosphate synthase, EC 2.5.1.-, 2.5.1.31
   Farnesyl diphosphate + 8 Isopentenyl diphosphate => 8 Diphosphate + Undecaprenyl diphosphate  (cytosol)
   Genes: ((LLMG_RS05635_missing and HMPREF0535_RS06730) or (HMPREF0535_RS07625 and lp_1134_missing and HMPREF0535_RS06730)) or (HMPREF0535_RS07625 or HMPREF0535_RS06730 or HMPREF0535_RS09100)
   MetaNetX MNXR105043

56. Lipoate-ATP adenylate transferase, EC 2.7.7.63, 6.3.1.20
   ATP + Lipoate => Lipoyl-AMP + Diphosphate  (cytosol)
   Genes: HMPREF0535_RS01705
   Rhea 12913, 12914; KEGG R07770; MetaNetX MNXR101081

57. Lipoyl-adenylate protein ligase
   Lipoyl-AMP => AMP + Lipoate (protein bound)  (cytosol)
   Genes: HMPREF0535_RS01705
   MetaNetX MNXR101080

58. Molybdenum cofactor synthase
   2 H+ + Molybdate + Adenylated molybdopterin => AMP + Copper + H2O + Molybdenum cofactor  (cytosol)
   Genes: HMPREF0535_RS04510
   MetaNetX MNXR101692

59. Bis-molybdenum cofactor synthase
   Molybdenum cofactor + Adenylated molybdopterin => AMP + Bis-molybdenum cofactor + Copper  (cytosol)
   Genes: HMPREF0535_RS04510
   MetaNetX MNXR96314

60. molybdopterin synthase
   2 MPT synthase sulfurylated small subunit MoaD SH [default] + Precursor Z in molybdenum cofactor biosynthesis [default] + H2O [cytosol] => 2 MPT synthase small subunit MoaD [default] + 3 H+ [cytosol] + molybdopterin [default]
   Genes: lp_1479_missing and HMPREF0535_RS04565

61. NAD diphosphatase, EC 3.6.1.22, 3.6.1.9
   H2O + Nicotinamide adenine dinucleotide => AMP + 2 H+ + NMN  (cytosol)
   Genes: b3996_missing or HMPREF0535_RS00555
   Rhea 11800, 11801; KEGG R00103; MetaNetX MNXR101861

62. Nicotinamide-nucleotide adenylyltransferase, EC 2.7.7.1, 2.7.7.18
   ATP + H+ + NMN => Nicotinamide adenine dinucleotide + Diphosphate  (cytosol)
   Genes: (LLMG_RS01240_missing or HMPREF0535_RS08825) or (b4390_missing or HMPREF0535_RS08825)
   Rhea 21360, 21361; KEGG R00137; MetaNetX MNXR95841

63. NAD kinase, EC 2.7.1.23
   ATP + Nicotinamide adenine dinucleotide => ADP + H+ + Nicotinamide adenine dinucleotide phosphate  (cytosol)
   Genes: HMPREF0535_RS09650 or HMPREF0535_RS09335
   Rhea 18629, 18630; KEGG R00104; MetaNetX MNXR101882

64. NAD synthase (nh3), EC 6.3.1.5, 6.3.5.1
   ATP + Deamino-NAD+ + Ammonium => AMP + H+ + Nicotinamide adenine dinucleotide + Diphosphate  (cytosol)
   Genes: HMPREF0535_RS06115
   Rhea 21188, 21189; KEGG R00189; MetaNetX MNXR101897

65. nicotinamidase reversible, EC 3.5.1.19
   H2O [cytosol] + Nicotinamide [default] <=> Nicotinate [cytosol] + Ammonium [cytosol]
   Genes: HMPREF0535_RS07800

66. Nicotinate-nucleotide dimethylbenzimidazole phosphoribosyltransferase, EC 2.4.2.21
   5,6-Dimethylbenzimidazole + Nicotinate D-ribonucleotide => N1-(5-Phospho-alpha-D-ribosyl)-5,6-dimethylbenzimidazole + H+ + Nicotinate  (cytosol)
   Genes: HMPREF0535_RS01795
   Rhea 11196, 11197; KEGG R04148; MetaNetX MNXR101979

67. Octanoate non-lipoylated apo domain ligase
   ATP + H+ + Octanoate (n-C8:0) => AMP + Octanoate (protein bound) + Diphosphate  (cytosol)
   Genes: HMPREF0535_RS01705
   MetaNetX MNXR102155

68. 3-Oxo-glutaryl-[ACP] methyl ester synthase
   H+ + Malonyl acyl carrier protein + Malonyl-CoA methyl ester => CO2 + Coenzyme A + 3-Oxo-glutaryl-[acyl-carrier protein] methyl ester  (cytosol)
   Genes: HMPREF0535_RS04435
   MetaNetX MNXR102161

69. 3-Oxo-glutaryl-[ACP] methyl ester reductase
   H+ + Nicotinamide adenine dinucleotide phosphate - reduced + 3-Oxo-glutaryl-[acyl-carrier protein] methyl ester => 3-Hydroxyglutaryl-[acyl-carrier protein] methyl ester + Nicotinamide adenine dinucleotide phosphate  (cytosol)
   Genes: HMPREF0535_RS04420
   MetaNetX MNXR102160

70. 3-Oxo-glutaryl-[ACP] methyl ester dehydratase, EC 4.2.1.59
   3-Hydroxyglutaryl-[acyl-carrier protein] methyl ester => Enoylglutaryl-[acyl-carrier protein] methyl ester + H2O  (cytosol)
   Genes: HMPREF0535_RS04405
   KEGG R10117; MetaNetX MNXR102159

71. Enoylglutaryl-[ACP] methyl ester reductase, EC 1.3.1.10
   Enoylglutaryl-[acyl-carrier protein] methyl ester + H+ + Nicotinamide adenine dinucleotide phosphate - reduced => Glutaryl-[acyl-carrier protein] methyl ester + Nicotinamide adenine dinucleotide phosphate  (cytosol)
   Genes: HMPREF0535_RS04385
   KEGG R10118; MetaNetX MNXR97906

72. 2-Octaprenyl-6-methoxy-benzoquinol methylase, EC 2.1.1.201
   2-Octaprenyl-6-methoxy-1,4-benzoquinol + S-Adenosyl-L-methionine => 2-Octaprenyl-3-methyl-6-methoxy- 1,4-benzoquinol + S-Adenosyl-L-homocysteine + H+  (cytosol)
   Genes: HMPREF0535_RS07605
   MetaNetX MNXR102178

73. 3-Oxo-pimeloyl-[ACP] methyl ester reductase
   H+ + Nicotinamide adenine dinucleotide phosphate - reduced + 3-Oxo-pimeloyl-[acyl-carrier protein] methyl ester => 3-Hydroxypimeloyl-[acyl-carrier protein] methyl ester + Nicotinamide adenine dinucleotide phosphate  (cytosol)
   Genes: HMPREF0535_RS04420
   MetaNetX MNXR102207

74. 3-Oxo-pimeloyl-[ACP] methyl ester dehydratase, EC 4.2.1.59
   3-Hydroxypimeloyl-[acyl-carrier protein] methyl ester => Enoylpimeloyl-[acyl-carrier protein] methyl ester + H2O  (cytosol)
   Genes: HMPREF0535_RS04405
   KEGG R10121; MetaNetX MNXR102206

75. Enoylpimeloyl-[ACP] methyl ester reductase, EC 1.3.1.10
   Enoylpimeloyl-[acyl-carrier protein] methyl ester + H+ + Nicotinamide adenine dinucleotide phosphate - reduced => Nicotinamide adenine dinucleotide phosphate + Pimeloyl-[acyl-carrier protein] methyl ester  (cytosol)
   Genes: HMPREF0535_RS04385
   KEGG R10122; MetaNetX MNXR97945

76. Pantothenate kinase, EC 2.7.1.33
   ATP + (R)-Pantothenate => D-4'-Phosphopantothenate + ADP + H+  (cytosol)
   Genes: HMPREF0535_RS01425
   Rhea 16373, 16374; KEGG R03018; MetaNetX MNXR103050

77. Phosphopantothenate-cysteine ligase, EC 6.3.2.5
   D-4'-Phosphopantothenate + CTP + L-Cysteine => N-((R)-4-Phosphopantothenoyl)-L-cysteine + CMP + H+ + Diphosphate  (cytosol)
   Genes: HMPREF0535_RS09135
   Rhea 19397, 19398; KEGG R04231; MetaNetX MNXR103119

78. Phosphopantothenoylcysteine decarboxylase, EC 4.1.1.36
   N-((R)-4-Phosphopantothenoyl)-L-cysteine + H+ => CO2 + Pantetheine 4'-phosphate  (cytosol)
   Genes: HMPREF0535_RS09135
   Rhea 16793, 16794; KEGG R03269; MetaNetX MNXR103098

79. Pantetheine-phosphate adenylyltransferase, EC 2.7.7.3
   ATP + H+ + Pantetheine 4'-phosphate <=> Dephospho-CoA + Diphosphate  (cytosol)
   Genes: HMPREF0535_RS06490
   Rhea 19801, 19802; KEGG R03035; MetaNetX MNXR95892

80. Dephospho-CoA kinase, EC 2.7.1.24
   ATP + Dephospho-CoA => ADP + Coenzyme A + H+  (cytosol)
   Genes: HMPREF0535_RS08775
   Rhea 18245, 18246; KEGG R00130; MetaNetX MNXR97762

81. pyridoxal kinase (Pyridoxamine), EC 2.7.1.35
   ATP + Pyridoxamine => ADP + H+ + Pyridoxamine 5'-phosphate  (cytosol)
   Genes: HMPREF0535_RS04655
   Rhea 25104, 25105; KEGG R02493; MetaNetX MNXR103357

82. O-succinylbenzoate-CoA ligase, EC 6.2.1.26
   ATP + Coenzyme A + O-Succinylbenzoate => AMP + Diphosphate + O-Succinylbenzoyl-CoA  (cytosol)
   Genes: HMPREF0535_RS03900
   Rhea 17009, 17010; KEGG R04030; MetaNetX MNXR104612

83. 1,4-dihydroxy-2-napthoyl-CoA synthase
   H+ + O-Succinylbenzoyl-CoA => 1,4-dihydroxy-2-napthoyl-CoA + H2O  (cytosol)
   Genes: HMPREF0535_RS03895
   MetaNetX MNXR97412

84. Naphthoate synthase, EC 4.1.3.36
   O-Succinylbenzoyl-CoA => Coenzyme A + 1,4-Dihydroxy-2-naphthoate  (cytosol)
   Genes: HMPREF0535_RS03895
   Rhea 15525, 15526; KEGG R04150; MetaNetX MNXR102012

85. Threonine-phosphate decarboxylase (EC 4.1.1.81)
   H+ + L-Threonine phosphate => D-1-Aminopropan-2-ol O-phosphate + CO2  (cytosol)
   Genes: HMPREF0535_RS01935

86. Tungsten pterin cofactor synthase
   2 H+ + Adenylated molybdopterin + Tungstate => AMP + Copper + H2O + Tungsten binding cofactor  (cytosol)
   Genes: HMPREF0535_RS04510
   MetaNetX MNXR105218

87. Tungsten bispterin cofactor synthase
   Adenylated molybdopterin + Tungsten binding cofactor => AMP + Tungsten bispterin cofactor + Copper  (cytosol)
   Genes: HMPREF0535_RS04510
   MetaNetX MNXR96358

88. D-alanine transaminase
   D-Alanine + Pyridoxal 5'-phosphate => Pyridoxamine 5'-phosphate + Pyruvate  (cytosol)
   Genes: HMPREF0535_RS05220 or b0870_missing
   Rhea 28562, 28563; KEGG R01147; MetaNetX MNXR95697

89. Glutamate-1-semialdehyde aminotransferase, EC 5.4.3.8
   L-Glutamate 1-semialdehyde <=> 5-Amino-4-oxopentanoate  (cytosol)
   Genes: HMPREF0535_RS01820
   Rhea 14265, 14266; KEGG R02272; MetaNetX MNXR99850

90. Porphobilinogen synthase, EC 4.2.1.24
   2 5-Amino-4-oxopentanoate => 2 H2O + H+ + Porphobilinogen  (cytosol)
   Genes: HMPREF0535_RS01825
   Rhea 24064, 24065; KEGG R00036; MetaNetX MNXR103095

91. Hydroxymethylbilane synthase, EC 2.5.1.61, 4.3.1.8
   H2O + 4 Porphobilinogen => Hydroxymethylbilane + 4 Ammonium  (cytosol)
   Genes: HMPREF0535_RS01830
   Rhea 13185, 13186; KEGG R00084; MetaNetX MNXR100658

92. uroporphyrinogen-III synthase, EC 4.2.1.75
   Hydroxymethylbilane => H2O + Uroporphyrinogen III  (cytosol)
   Genes: HMPREF0535_RS01800
   Rhea 18965, 18966; KEGG R03165; MetaNetX MNXR105139

93. Uroporphyrinogen methyltransferase, EC 2.1.1.107
   2 S-Adenosyl-L-methionine + Uroporphyrinogen III => 2 S-Adenosyl-L-homocysteine + Dihydrosirohydrochlorin + H+  (cytosol)
   Genes: HMPREF0535_RS01880
   Rhea 32459, 32460; KEGG R03194; MetaNetX MNXR105137

94. Sirohydrochlorin dehydrogenase (NAD), EC 1.3.1.76
   Dihydrosirohydrochlorin + Nicotinamide adenine dinucleotide => H+ + Nicotinamide adenine dinucleotide - reduced + Sirohydrochlorin  (cytosol)
   Genes: HMPREF0535_RS01880 or HMPREF0535_RS01840
   Rhea 15613, 15614; KEGG R03947; MetaNetX MNXR104373

95. Sirohydrochlorin ferrochelatase, EC 4.99.1.4
   Fe2+ + Sirohydrochlorin => 3 H+ + Siroheme  (cytosol)
   Genes: HMPREF0535_RS01880
   Rhea 24360, 24361; KEGG R02864; MetaNetX MNXR104375

96. Glutamyl-tRNA reductase, EC 1.2.1.70
   L-Glutamyl-tRNA(Glu) + H+ + Nicotinamide adenine dinucleotide phosphate - reduced => L-Glutamate 1-semialdehyde + Nicotinamide adenine dinucleotide phosphate + TRNA (Glu)  (cytosol)
   Genes: HMPREF0535_RS01835
   KEGG R04109; MetaNetX MNXR100294

97. Glutamyl tRNA synthetase, EC 6.1.1, 6.1.1.17, 6.1.1.24
   ATP + L-Glutamate + TRNA (Glu) => AMP + L-Glutamyl-tRNA(Glu) + H+ + Diphosphate  (cytosol)
   Genes: HMPREF0535_RS08995

98. pyridoxal kinase (Pyridoxal), EC 2.7.1.35
   ATP + Pyridoxal => ADP + H+ + Pyridoxal 5'-phosphate  (cytosol)
   Genes: HMPREF0535_RS04655
   Rhea 10224, 10225; KEGG R00174; MetaNetX MNXR103361

99. Pyridoxal 5-phosphate phosphatase, EC 3.1.3.74
   H2O + Pyridoxal 5'-phosphate => Phosphate + Pyridoxal  (cytosol)
   Genes: b0766_missing or b0446_missing or b3826_missing or HMPREF0535_RS04700
   Rhea 20533, 20534; KEGG R00173; MetaNetX MNXR103368

100. SUF [2Fe-2S] regeneration
   [2Fe-1S] desulfurated iron-sulfur cluster + ATP + H2O + SufBCD scaffold complex + SufSE with bound sulfur => ADP + 5 H+ + Phosphate + SufBCD with bound [2Fe-2S] cluster + SufSE sulfur acceptor complex  (cytosol)
   Genes: b1681_missing and b1679_missing and HMPREF0535_RS03925 and HMPREF0535_RS03915 and HMPREF0535_RS03935
   MetaNetX MNXR104149

101. SUF [2Fe-2S] Synthesis II
   ATP + Flavin adenine dinucleotide reduced + 2 Fe2+ + H2O + SufBCD with bound [2Fe-2S] cluster + 2 SufSE with bound sulfur => ADP + Flavin adenine dinucleotide oxidized + 7 H+ + Phosphate + SufBCD with two bound [2Fe-2S] clusters + 2 SufSE sulfur acceptor complex  (cytosol)
   Genes: HMPREF0535_RS03915 and HMPREF0535_RS03935 and HMPREF0535_RS03925 and b1681_missing and b1679_missing
   MetaNetX MNXR104151

102. SUF [4Fe-4S] Reduction
   Flavin adenine dinucleotide reduced + 2 H+ + SufBCD with two bound [2Fe-2S] clusters => Flavin adenine dinucleotide oxidized + SufBCD with bound [4Fe-4S] cluster  (cytosol)
   Genes: b1681_missing and HMPREF0535_RS03915 and HMPREF0535_RS03935
   MetaNetX MNXR104171

103. SUF [4Fe-4S] Transfer
   4 H+ + SufBCD with bound [4Fe-4S] cluster => [4Fe-4S] iron-sulfur cluster + SufBCD scaffold complex  (cytosol)
   Genes: b1684_missing and HMPREF0535_RS03915 and b1681_missing and HMPREF0535_RS03935
   MetaNetX MNXR104172

104. SUF [2Fe-2S] Synthesis
   ATP + Flavin adenine dinucleotide reduced + 2 Fe2+ + H2O + SufBCD scaffold complex + 2 SufSE with bound sulfur => ADP + Flavin adenine dinucleotide oxidized + 7 H+ + Phosphate + SufBCD with bound [2Fe-2S] cluster + 2 SufSE sulfur acceptor complex  (cytosol)
   Genes: HMPREF0535_RS03915 and HMPREF0535_RS03935 and HMPREF0535_RS03925 and b1681_missing and b1679_missing
   MetaNetX MNXR104150

105. SUF [2Fe-2S] Transfer
   4 H+ + SufBCD with bound [2Fe-2S] cluster => [2Fe-2S] iron-sulfur cluster + SufBCD scaffold complex  (cytosol)
   Genes: b1684_missing and HMPREF0535_RS03915 and b1681_missing and HMPREF0535_RS03935
   MetaNetX MNXR104152

106. SUF Cysteine desulfuration
   L-Cysteine + SufSE sulfur acceptor complex => L-Alanine + SufSE with bound sulfur  (cytosol)
   Genes: HMPREF0535_RS03925 and b1679_missing
   MetaNetX MNXR104298